One subsystem of Model Exported from COBRA Toolbox (emilpaulitz/PCM), a genome-scale metabolic model of an organism or community that the file does not name: 18 reactions and 8 genes.

reaction | equation | compartment | EC | gene rule | PMID
geranylgeranyl pyrophosphate synthetase d0 | [PR0101] Isopentenyl_diphosphate + [PR010301] trans_trans-Farnesyl_diphosphate + 7.83586 prot_G00570 => Diphosphate, Pyrophosphate + Geranylgeranyl_diphosphate | chloroplast | 2.5.1.29 | ATTanz_1_2G18870 | -
geranylgeranyl_pyrophosphate_synthetase_d0 (reversible) | Diphosphate, Pyrophosphate + Geranylgeranyl_diphosphate + 7.83586 prot_G00570 => [PR0101] Isopentenyl_diphosphate + [PR010301] trans_trans-Farnesyl_diphosphate | chloroplast | 2.5.1.29 | ATTanz_1_2G18870 | -
geranylgeranyl pyrophosphate synthetase d0 | [PR0101] Isopentenyl_diphosphate + [PR010301] trans_trans-Farnesyl_diphosphate + 8.15 prot_G00792 => Diphosphate, Pyrophosphate + Geranylgeranyl_diphosphate | chloroplast | 2.5.1.29 | ATTanz_1_3G23550 | -
geranylgeranyl_pyrophosphate_synthetase_d0 (reversible) | Diphosphate, Pyrophosphate + Geranylgeranyl_diphosphate + 8.15 prot_G00792 => [PR0101] Isopentenyl_diphosphate + [PR010301] trans_trans-Farnesyl_diphosphate | chloroplast | 2.5.1.29 | ATTanz_1_3G23550 | -
geranylgeranyl pyrophosphate synthetase d0 | [PR0101] Isopentenyl_diphosphate + [PR010301] trans_trans-Farnesyl_diphosphate + 8.1649 prot_G00804 => Diphosphate, Pyrophosphate + Geranylgeranyl_diphosphate | chloroplast | 2.5.1.29 | ATTanz_1_3G23600 | -
geranylgeranyl_pyrophosphate_synthetase_d0 (reversible) | Diphosphate, Pyrophosphate + Geranylgeranyl_diphosphate + 8.1649 prot_G00804 => [PR0101] Isopentenyl_diphosphate + [PR010301] trans_trans-Farnesyl_diphosphate | chloroplast | 2.5.1.29 | ATTanz_1_3G23600 | -
geranylgeranyl pyrophosphate synthetase d0 | [PR0101] Isopentenyl_diphosphate + [PR010301] trans_trans-Farnesyl_diphosphate + 8.09242 prot_G00722 => Diphosphate, Pyrophosphate + Geranylgeranyl_diphosphate | chloroplast | 2.5.1.29 | ATTanz_1_3G38380 | -
geranylgeranyl_pyrophosphate_synthetase_d0 (reversible) | Diphosphate, Pyrophosphate + Geranylgeranyl_diphosphate + 8.09242 prot_G00722 => [PR0101] Isopentenyl_diphosphate + [PR010301] trans_trans-Farnesyl_diphosphate | chloroplast | 2.5.1.29 | ATTanz_1_3G38380 | -
geranylgeranyl pyrophosphate synthetase d0 | [PR0101] Isopentenyl_diphosphate + [PR010301] trans_trans-Farnesyl_diphosphate + 8.45076 prot_G00951 => Diphosphate, Pyrophosphate + Geranylgeranyl_diphosphate | chloroplast | 2.5.1.29 | ATTanz_1_4G43900 | -
geranylgeranyl_pyrophosphate_synthetase_d0 (reversible) | Diphosphate, Pyrophosphate + Geranylgeranyl_diphosphate + 8.45076 prot_G00951 => [PR0101] Isopentenyl_diphosphate + [PR010301] trans_trans-Farnesyl_diphosphate | chloroplast | 2.5.1.29 | ATTanz_1_4G43900 | -
geranylgeranyl pyrophosphate synthetase d0 | [PR0101] Isopentenyl_diphosphate + [PR010301] trans_trans-Farnesyl_diphosphate + 11.6275 prot_Q76FS5 => Diphosphate, Pyrophosphate + Geranylgeranyl_diphosphate | chloroplast | 2.5.1.29 | At1g17050 | -
geranylgeranyl_pyrophosphate_synthetase_d0 (reversible) | Diphosphate, Pyrophosphate + Geranylgeranyl_diphosphate + 11.6275 prot_Q76FS5 => [PR0101] Isopentenyl_diphosphate + [PR010301] trans_trans-Farnesyl_diphosphate | chloroplast | 2.5.1.29 | At1g17050 | -
geranylgeranyl pyrophosphate synthetase d0 | [PR0101] Isopentenyl_diphosphate + [PR010301] trans_trans-Farnesyl_diphosphate + 11.2293 prot_Q8S948 => Diphosphate, Pyrophosphate + Geranylgeranyl_diphosphate | chloroplast | 2.5.1.29 | At1g78510 | -
geranylgeranyl_pyrophosphate_synthetase_d0 (reversible) | Diphosphate, Pyrophosphate + Geranylgeranyl_diphosphate + 11.2293 prot_Q8S948 => [PR0101] Isopentenyl_diphosphate + [PR010301] trans_trans-Farnesyl_diphosphate | chloroplast | 2.5.1.29 | At1g78510 | -
geranylgeranyl pyrophosphate synthetase d0 | [PR0101] Isopentenyl_diphosphate + [PR010301] trans_trans-Farnesyl_diphosphate + 7.83586 prot_G00570 + 7.39722 prot_G00963 => Diphosphate, Pyrophosphate + Geranylgeranyl_diphosphate | chloroplast | 2.5.1.29 | ATTanz_1_2G18870 and ATTanz_1_4G45580 | -
geranylgeranyl_pyrophosphate_synthetase_d0 (reversible) | Diphosphate, Pyrophosphate + Geranylgeranyl_diphosphate + 7.83586 prot_G00570 + 7.39722 prot_G00963 => [PR0101] Isopentenyl_diphosphate + [PR010301] trans_trans-Farnesyl_diphosphate | chloroplast | 2.5.1.29 | ATTanz_1_2G18870 and ATTanz_1_4G45580 | -
geranylgeranyl pyrophosphate synthetase d0 | [PR0101] Isopentenyl_diphosphate + [PR010301] trans_trans-Farnesyl_diphosphate + 8.45076 prot_G00951 + 7.39722 prot_G00963 => Diphosphate, Pyrophosphate + Geranylgeranyl_diphosphate | chloroplast | 2.5.1.29 | ATTanz_1_4G43900 and ATTanz_1_4G45580 | -
geranylgeranyl_pyrophosphate_synthetase_d0 (reversible) | Diphosphate, Pyrophosphate + Geranylgeranyl_diphosphate + 8.45076 prot_G00951 + 7.39722 prot_G00963 => [PR0101] Isopentenyl_diphosphate + [PR010301] trans_trans-Farnesyl_diphosphate | chloroplast | 2.5.1.29 | ATTanz_1_4G43900 and ATTanz_1_4G45580 | -

Subsystem: MetaCyc:geranylgeranyl diphosphate biosynthesis